Organism: Saccharomyces cerevisiae S288C
Source: YMDB

## Proteins
Probable 1-acyl-sn-glycerol-3-phosphate acyltransferase (SLC1, YDL052C, P33333); Glycerol-3-phosphate O-acyltransferase 1 (GPT1, YBL011W, P32784); Glycerol-3-phosphate O-acyltransferase 2 (GPT2, YKR067W, P36148); Lysophospholipid acyltransferase (ALE1, YOR175C, Q08548); CDP-diacylglycerol--glycerol-3-phosphate 3-phosphatidyltransferase (PGS1, YCL004W, P25578); Phosphatidate cytidylyltransferase (CDS1, YBR029C, P38221); Cardiolipin synthase (CRD1, YDL142C, Q07560); Lipase 5 (TGL5, YOR081C, Q12043); Lipase 4 (TGL4, YKR089C, P36165); Phosphatidylglycerophosphatase GEP4, mitochondrial (GEP4, YHR100C, P38812); Taz1p (N1NWI7); Cld1p (N1P9W4); Mitochondrial distribution and morphology protein 35 (MDM35, YKL053C-A, O60200); Mitochondrial distribution and morphology protein 10 (MDM10, YAL010C, P18409); Maintenance of mitochondrial morphology protein 1 (MMM1, YLL006W, P41800); Mitochondrial distribution and morphology protein 34 (MDM34, YGL219C, P53083); Phosphatidate cytidylyltransferase, mitochondrial (TAM41, YGR046W, P53230); Protein UPS1, mitochondrial (UPS1, YLR193C, Q05776); Lysophosphatidic acid:oleoyl-CoA acyltransferase 1 (LOA1, YPR139C, Q06508); Mitochondrial distribution and morphology protein 12 (MDM12, YOL009C, Q92328)

## Metabolites
Coenzyme A; Glycerol 3-phosphate; Pyrophosphate; LPA(16:0/0:0); Cytidine triphosphate; Palmityl-CoA; Dihydroxyacetone phosphate; Cytidine monophosphate; NADPH; NADP; hexadec-2-enoyl-CoA; palmitoyl-CoA; hydron; water; phosphate; PA(16:0/16:1(9Z)); CL(14:0/18:1(11Z)/18:1(11Z)/18:1(11Z)); 1-MLCL(0:0/16:0/16:0/16:0); 2-MLCL(16:0/16:0/16:0/0:0); CDP-DG(14:0/18:1(11Z)); CDP-DG(18:1(11Z)/18:1(11Z)); PA(14:0/18:1(11Z)); PGP(14:0/18:1(11Z)); PG(14:0/18:1(11Z)); Glycerone phosphate

## Reactions of these enzymes among the pathway's metabolites
1. PA(14:0/18:1(11Z)) + Hydrogen Ion + Cytidine triphosphate => Pyrophosphate + CDP-DG(14:0/18:1(11Z)); enzyme: Phosphatidate cytidylyltransferase (CDS1), Phosphatidate cytidylyltransferase, mitochondrial (TAM41)
2. CDP-DG(14:0/18:1(11Z)) + Glycerol 3-phosphate => PGP(14:0/18:1(11Z)) + Hydrogen Ion + Cytidine monophosphate; enzyme: CDP-diacylglycerol--glycerol-3-phosphate 3-phosphatidyltransferase (PGS1)
3. PGP(14:0/18:1(11Z)) + Water => Phosphate + PG(14:0/18:1(11Z)); enzyme: Phosphatidylglycerophosphatase GEP4, mitochondrial (GEP4)
4. PG(14:0/18:1(11Z)) + CDP-DG(18:1(11Z)/18:1(11Z)) => Cytidine monophosphate + Hydrogen Ion + CL(14:0/18:1(11Z)/18:1(11Z)/18:1(11Z)); enzyme: Cardiolipin synthase (CRD1)
5. CL(14:0/18:1(11Z)/18:1(11Z)/18:1(11Z)) => 1-MLCL(0:0/16:0/16:0/16:0); enzyme: Cld1p (N1P9W4)
6. 2-MLCL(16:0/16:0/16:0/0:0) => CL(14:0/18:1(11Z)/18:1(11Z)/18:1(11Z)); enzyme: Taz1p (N1NWI7)

Pathway: Cardiolipin Biosynthesis CL(14:0/18:1(11Z)/18:1(11Z)/18:1(11Z)) (PW009265)